A KEGG organism pathway
Organism: Sphingobacterium sp. B29 (Prokaryotes > Bacteria > Bacteroidota > Sphingobacterium)
Derived from the reference map by orthology, which does not show that the pathway is active here.

Interactions and regulation (reference wiring, genes placed by orthology)
  BV902_15415 [luxS] is linked to R-THMF (relation type not given).

Genes
  BV902_03080: phospholipase C, phosphocholine-specific [K01114; EC 3.1.4.3]
  BV902_05540: phospholipase C, phosphocholine-specific [K01114; EC 3.1.4.3]
  BV902_20145: phospholipase C, phosphocholine-specific [K01114; EC 3.1.4.3]
  BV902_23965: phospholipase C, phosphocholine-specific [K01114; EC 3.1.4.3]
  BV902_03695: anthranilate synthase component I [K01657; EC 4.1.3.27]
  BV902_03685: aminodeoxychorismate/anthranilate synthase component II [K01658; EC 4.1.3.27]
  BV902_09185: long-chain fatty acid--CoA ligase [K01897; EC 6.2.1.3]
  BV902_11540: long-chain fatty acid--CoA ligase [K01897; EC 6.2.1.3]
  BV902_23385: long-chain fatty acid--CoA ligase [K01897; EC 6.2.1.3]
  secA (BV902_01390): preprotein translocase subunit SecA [K03070; EC 7.4.2.8]
  BV902_05725: signal recognition particle protein [K03106; EC 3.6.5.4]
  BV902_24310: membrane protein insertase YidC [K03217]
  BV902_15415: hypothetical protein [K07173; EC 4.4.1.21]
  BV902_19410: riboflavin biosynthesis protein RibD [K11752; EC 3.5.4.26, 1.1.1.193]
  BV902_23230: protein translocase subunit SecDF [K12257]
  BV902_11815: RND transporter [K18139]
  BV902_15170: RND transporter [K18139]
  BV902_18750: RND transporter [K18139]
  BV902_18780: RND transporter [K18139]
  BV902_18895: RND transporter [K18139]
  BV902_22065: RND transporter [K18139]
  BV902_06110: peptidase C39 [K20344]
  BV902_06105: secretion protein HlyD [K20345]
  BV902_14640: hypothetical protein [K20483; EC 3.13.2.4]

This pathway is Quorum sensing - Sphingobacterium sp. B29.
KEGG pathway sphn02024
Class: Cellular Processes > Cellular community - prokaryotes
